Biosynthesis of secondary metabolites - Chlorobium chlorochromatii (part 1 of 2)
KEGG pathway cch01110
Organism: Chlorobium chlorochromatii (Prokaryotes > Bacteria > Chlorobiota > Chlorobium)
The steps and any description are KEGG's general ones. This genome's genes are matched to them by orthology.
Class: Pathway map

## Valine/isoleucine biosynthesis, pyruvate => valine / 2-oxobutanoate => isoleucine (module M00019, complete in this genome)
(1) Pyruvate <=> (S)-2-Acetolactate. (S)-2-Acetolactate + CO2 <=> 2 Pyruvate (R00226, EC 2.2.1.6). Catalysed by acetolactate synthase I/II/III large subunit: Cag_1905; acetolactate synthase I/III small subunit: Cag_1903.
(2) (S)-2-Acetolactate <=> 3-Hydroxy-3-methyl-2-oxobutanoic acid (R05071, EC 1.1.1.86). Catalysed by ketol-acid reductoisomerase: Cag_1902.
(3) 3-Hydroxy-3-methyl-2-oxobutanoic acid <=> (R)-2,3-Dihydroxy-3-methylbutanoate. (R)-2,3-Dihydroxy-3-methylbutanoate + NADP+ <=> 3-Hydroxy-3-methyl-2-oxobutanoic acid + NADPH + H+ (R04440, EC 1.1.1.86). Catalysed by ketol-acid reductoisomerase: Cag_1902.
Alternative to steps 2-3: (S)-2-Acetolactate => (R)-2,3-Dihydroxy-3-methylbutanoate. (R)-2,3-Dihydroxy-3-methylbutanoate + NADP+ <=> (S)-2-Acetolactate + NADPH + H+ (R04439, EC 1.1.1.86). Catalysed by ketol-acid reductoisomerase: Cag_1902.
(4) (R)-2,3-Dihydroxy-3-methylbutanoate <=> 3-Methyl-2-oxobutanoic acid. (R)-2,3-Dihydroxy-3-methylbutanoate <=> 3-Methyl-2-oxobutanoic acid + H2O (R04441, EC 4.2.1.9). Catalysed by dihydroxy-acid dehydratase: Cag_1906.
(5) 3-Methyl-2-oxobutanoic acid <=> L-Valine. L-Valine + 2-Oxoglutarate <=> 3-Methyl-2-oxobutanoic acid + L-Glutamate (R01214, EC 2.6.1.42). Catalysed by branched-chain amino acid aminotransferase: Cag_1779.
(6) New starting compound: 2-Oxobutanoate <=> (S)-2-Aceto-2-hydroxybutanoate. Pyruvate + 2-Oxobutanoate <=> (S)-2-Aceto-2-hydroxybutanoate + CO2 (R08648, EC 2.2.1.6). Catalysed by acetolactate synthase I/II/III large subunit: Cag_1905; acetolactate synthase I/III small subunit: Cag_1903.
(7) (S)-2-Aceto-2-hydroxybutanoate <=> (R)-3-Hydroxy-3-methyl-2-oxopentanoate (R05069, EC 1.1.1.86). Catalysed by ketol-acid reductoisomerase: Cag_1902.
(8) (R)-3-Hydroxy-3-methyl-2-oxopentanoate <=> (R)-2,3-Dihydroxy-3-methylpentanoate. (R)-2,3-Dihydroxy-3-methylpentanoate + NADP+ <=> (R)-3-Hydroxy-3-methyl-2-oxopentanoate + NADPH + H+ (R05068, EC 1.1.1.86). Catalysed by ketol-acid reductoisomerase: Cag_1902.
(9) (R)-2,3-Dihydroxy-3-methylpentanoate <=> (S)-3-Methyl-2-oxopentanoic acid. (R)-2,3-Dihydroxy-3-methylpentanoate <=> (S)-3-Methyl-2-oxopentanoic acid + H2O (R05070, EC 4.2.1.9). Catalysed by dihydroxy-acid dehydratase: Cag_1906.
(10) (S)-3-Methyl-2-oxopentanoic acid <=> L-Isoleucine. L-Isoleucine + 2-Oxoglutarate <=> (S)-3-Methyl-2-oxopentanoic acid + L-Glutamate (R02199, EC 2.6.1.42). Catalysed by branched-chain amino acid aminotransferase: Cag_1779.

## Menaquinone biosynthesis, chorismate (+ polyprenyl-PP) => menaquinol (module M00116, complete in this genome)
(1) Chorismate <=> Isochorismate (R01717, EC 5.4.4.2). Catalysed by menaquinone-specific isochorismate synthase: Cag_1701.
(2) Isochorismate <=> 2-Succinyl-5-enolpyruvyl-6-hydroxy-3-cyclohexene-1-carboxylate. Isochorismate + 2-Oxoglutarate <=> 2-Succinyl-5-enolpyruvyl-6-hydroxy-3-cyclohexene-1-carboxylate + CO2 (R08165, EC 2.2.1.9). Catalysed by 2-succinyl-5-enolpyruvyl-6-hydroxy-3-cyclohexene-1-carboxylate synthase: Cag_1700.
(3) 2-Succinyl-5-enolpyruvyl-6-hydroxy-3-cyclohexene-1-carboxylate <=> (1R,6R)-6-Hydroxy-2-succinylcyclohexa-2,4-diene-1-carboxylate. 2-Succinyl-5-enolpyruvyl-6-hydroxy-3-cyclohexene-1-carboxylate <=> (1R,6R)-6-Hydroxy-2-succinylcyclohexa-2,4-diene-1-carboxylate + Pyruvate (R08166, EC 4.2.99.20). Catalysed by 2-succinyl-6-hydroxy-2,4-cyclohexadiene-1-carboxylate synthase: Cag_1720.
(4) (1R,6R)-6-Hydroxy-2-succinylcyclohexa-2,4-diene-1-carboxylate <=> 2-Succinylbenzoate. 2-Succinylbenzoate + H2O <=> (1R,6R)-6-Hydroxy-2-succinylcyclohexa-2,4-diene-1-carboxylate (R04031, EC 4.2.1.113). Catalysed by o-succinylbenzoate synthase: Cag_1718.
(5) 2-Succinylbenzoate <=> 2-Succinylbenzoyl-CoA. ATP + 2-Succinylbenzoate + CoA <=> AMP + Diphosphate + 2-Succinylbenzoyl-CoA (R04030, EC 6.2.1.26). Catalysed by o-succinylbenzoate---CoA ligase: Cag_1672.
(6) 2-Succinylbenzoyl-CoA <=> 1,4-Dihydroxy-2-naphthoyl-CoA. 2-Succinylbenzoyl-CoA <=> 1,4-Dihydroxy-2-naphthoyl-CoA + H2O (R07263, EC 4.1.3.36). Catalysed by naphthoate synthase: Cag_1719.
(7) 1,4-Dihydroxy-2-naphthoyl-CoA <=> 1,4-Dihydroxy-2-naphthoate. 1,4-Dihydroxy-2-naphthoyl-CoA + H2O <=> 1,4-Dihydroxy-2-naphthoate + CoA (R07262, EC 3.1.2.28). Catalysed by 1,4-dihydroxy-2-naphthoyl-CoA hydrolase: Cag_0930.
(8) 1,4-Dihydroxy-2-naphthoate + all-trans-Polyprenyl diphosphate <=> Demethylmenaquinol. all-trans-Polyprenyl diphosphate + 1,4-Dihydroxy-2-naphthoate <=> Demethylmenaquinol + Diphosphate + CO2 (R10757, EC 2.5.1.74). Catalysed by 1,4-dihydroxy-2-naphthoate polyprenyltransferase: Cag_0943.
(9) Demethylmenaquinol <=> Menaquinol. Demethylmenaquinol + S-Adenosyl-L-methionine <=> Menaquinol + S-Adenosyl-L-homocysteine (R09736, EC 2.1.1.163). Catalysed by demethylmenaquinone methyltransferase / 2-methoxy-6-polyprenyl-1,4-benzoquinol methylase: Cag_0560.

## Tryptophan biosynthesis, chorismate => tryptophan (module M00023, complete in this genome)
(1) Chorismate <=> Anthranilate. Chorismate + Ammonia <=> Anthranilate + Pyruvate + H2O (R00985, EC 4.1.3.27). Catalysed by anthranilate synthase component I: Cag_0493; anthranilate synthase component II: Cag_0298. Alternatively: Chorismate + L-Glutamine <=> Anthranilate + Pyruvate + L-Glutamate (R00986, EC 4.1.3.27). Catalysed by anthranilate synthase component I: Cag_0493; anthranilate synthase component II: Cag_0298.
(2) Anthranilate <=> N-(5-Phospho-D-ribosyl)anthranilate. N-(5-Phospho-D-ribosyl)anthranilate + Diphosphate <=> Anthranilate + 5-Phospho-alpha-D-ribose 1-diphosphate (R01073, EC 2.4.2.18). Catalysed by anthranilate phosphoribosyltransferase: Cag_1741.
(3) N-(5-Phospho-D-ribosyl)anthranilate <=> 1-(2-Carboxyphenylamino)-1-deoxy-D-ribulose 5-phosphate (R03509, EC 5.3.1.24). Catalysed by phosphoribosylanthranilate isomerase: Cag_1549.
(4) 1-(2-Carboxyphenylamino)-1-deoxy-D-ribulose 5-phosphate <=> Indoleglycerol phosphate. 1-(2-Carboxyphenylamino)-1-deoxy-D-ribulose 5-phosphate <=> Indoleglycerol phosphate + CO2 + H2O (R03508, EC 4.1.1.48). Catalysed by indole-3-glycerol phosphate synthase: Cag_0174.
(5) Indoleglycerol phosphate <=> L-Tryptophan. L-Serine + Indoleglycerol phosphate <=> L-Tryptophan + D-Glyceraldehyde 3-phosphate + H2O (R02722, EC 4.2.1.20). Catalysed by tryptophan synthase alpha chain: Cag_1315; tryptophan synthase beta chain: Cag_1297; tryptophan synthase beta chain: Cag_0451.

## Threonine biosynthesis, aspartate => homoserine => threonine (module M00018, complete in this genome)
(1) L-Aspartate <=> 4-Phospho-L-aspartate. ATP + L-Aspartate <=> ADP + 4-Phospho-L-aspartate (R00480, EC 2.7.2.4). Catalysed by aspartate kinase: Cag_2023; bifunctional aspartokinase / homoserine dehydrogenase 1: Cag_0142.
(2) 4-Phospho-L-aspartate <=> L-Aspartate 4-semialdehyde. L-Aspartate 4-semialdehyde + Orthophosphate + NADP+ <=> 4-Phospho-L-aspartate + NADPH + H+ (R02291, EC 1.2.1.11). Catalysed by aspartate-semialdehyde dehydrogenase: Cag_0282.
(3) L-Aspartate 4-semialdehyde <=> L-Homoserine. L-Homoserine + NAD+ <=> L-Aspartate 4-semialdehyde + NADH + H+ (R01773, EC 1.1.1.3). Catalysed by bifunctional aspartokinase / homoserine dehydrogenase 1: Cag_0142. Alternatively: L-Homoserine + NADP+ <=> L-Aspartate 4-semialdehyde + NADPH + H+ (R01775, EC 1.1.1.3). Catalysed by bifunctional aspartokinase / homoserine dehydrogenase 1: Cag_0142.
(4) L-Homoserine <=> O-Phospho-L-homoserine. ATP + L-Homoserine <=> ADP + O-Phospho-L-homoserine (R01771, EC 2.7.1.39). Catalysed by homoserine kinase: Cag_0139.
(5) O-Phospho-L-homoserine <=> L-Threonine. O-Phospho-L-homoserine + H2O <=> L-Threonine + Orthophosphate (R01466, EC 4.2.3.1). Catalysed by threonine synthase: Cag_0138.

## Leucine biosynthesis, 2-oxoisovalerate => 2-oxoisocaproate (module M00432, complete in this genome)
(1) 3-Methyl-2-oxobutanoic acid + Acetyl-CoA <=> alpha-Isopropylmalate. alpha-Isopropylmalate + CoA <=> Acetyl-CoA + 3-Methyl-2-oxobutanoic acid + H2O (R01213, EC 2.3.3.13). Catalysed by 2-isopropylmalate synthase: Cag_1673, Cag_1898.
(2) alpha-Isopropylmalate <=> (2R,3S)-3-Isopropylmalate. alpha-Isopropylmalate <=> 2-Isopropylmaleate + H2O (R03968, EC 4.2.1.33). Catalysed by 3-isopropylmalate/(R)-2-methylmalate dehydratase large subunit: Cag_1900; 3-isopropylmalate/(R)-2-methylmalate dehydratase small subunit: Cag_1899. Then: (2R,3S)-3-Isopropylmalate <=> 2-Isopropylmaleate + H2O (R04001, EC 4.2.1.33). Catalysed by 3-isopropylmalate/(R)-2-methylmalate dehydratase large subunit: Cag_1900; 3-isopropylmalate/(R)-2-methylmalate dehydratase small subunit: Cag_1899.
(3) (2R,3S)-3-Isopropylmalate => 4-Methyl-2-oxopentanoate. (2R,3S)-3-Isopropylmalate + NAD+ <=> (2S)-2-Isopropyl-3-oxosuccinate + NADH + H+ (R04426, EC 1.1.1.85). Catalysed by 3-isopropylmalate dehydrogenase: Cag_1901. Then: 4-Methyl-2-oxopentanoate + CO2 <=> (2S)-2-Isopropyl-3-oxosuccinate (R01652). Non-enzymatic.

## dTDP-L-Rha biosynthesis, Glc-1P => dTDP-L-Rha (module M00793, complete in this genome)
(1) D-Glucose 1-phosphate <=> dTDP-glucose. dTTP + D-Glucose 1-phosphate <=> Diphosphate + dTDP-glucose (R02328, EC 2.7.7.24). Catalysed by glucose-1-phosphate thymidylyltransferase: Cag_0512, Cag_1546.
(2) dTDP-glucose <=> dTDP-4-oxo-6-deoxy-D-glucose. dTDP-glucose <=> dTDP-4-oxo-6-deoxy-D-glucose + H2O (R06513, EC 4.2.1.46). Catalysed by dTDP-glucose 4,6-dehydratase: Cag_0516.
(3) dTDP-4-oxo-6-deoxy-D-glucose <=> dTDP-4-dehydro-beta-L-rhamnose (R06514, EC 5.1.3.13). Catalysed by dTDP-4-dehydrorhamnose 3,5-epimerase: Cag_0514.
(4) dTDP-4-dehydro-beta-L-rhamnose <=> dTDP-L-rhamnose. dTDP-L-rhamnose + NADP+ <=> dTDP-4-dehydro-beta-L-rhamnose + NADPH + H+ (R02777, EC 1.1.1.133). Catalysed by dTDP-4-dehydrorhamnose reductase: Cag_0515.

## C10-C20 isoprenoid biosynthesis, bacteria (module M00364, complete in this genome)
(1) Dimethylallyl diphosphate + Isopentenyl diphosphate <=> Geranyl diphosphate. Dimethylallyl diphosphate + Isopentenyl diphosphate <=> Diphosphate + Geranyl diphosphate (R01658, EC 2.5.1.1). Catalysed by geranylgeranyl diphosphate synthase, type II: Cag_1446.
(2) Geranyl diphosphate + Isopentenyl diphosphate <=> trans,trans-Farnesyl diphosphate. Geranyl diphosphate + Isopentenyl diphosphate <=> Diphosphate + trans,trans-Farnesyl diphosphate (R02003, EC 2.5.1.10). Catalysed by geranylgeranyl diphosphate synthase, type II: Cag_1446.
(3) trans,trans-Farnesyl diphosphate + Isopentenyl diphosphate <=> Geranylgeranyl diphosphate. trans,trans-Farnesyl diphosphate + Isopentenyl diphosphate <=> Diphosphate + Geranylgeranyl diphosphate (R02061, EC 2.5.1.29). Catalysed by geranylgeranyl diphosphate synthase, type II: Cag_1446.

## Cysteine biosynthesis, serine => cysteine (module M00021, complete in this genome)
(1) L-Serine <=> O-Acetyl-L-serine. L-Serine + Acetyl-CoA <=> O-Acetyl-L-serine + CoA (R00586, EC 2.3.1.30). Catalysed by serine O-acetyltransferase: Cag_1261.
(2) O-Acetyl-L-serine + Hydrogen sulfide <=> L-Cysteine. O-Acetyl-L-serine + Hydrogen sulfide <=> L-Cysteine + Acetate (R00897, EC 2.5.1.47). Catalysed by cysteine synthase: Cag_1258.

## Lycopene biosynthesis, geranylgeranyl-PP => lycopene (module M00097, partly present)
(1) Geranylgeranyl diphosphate <=> Prephytoene diphosphate. 2 Geranylgeranyl diphosphate <=> Diphosphate + Prephytoene diphosphate (R02065, EC 2.5.1.32). Catalysed by 15-cis-phytoene synthase: Cag_1175.
(2) Prephytoene diphosphate <=> 15-cis-Phytoene. Prephytoene diphosphate <=> Diphosphate + 15-cis-Phytoene (R04218, EC 2.5.1.32). Catalysed by 15-cis-phytoene synthase: Cag_1175.
(3) 15-cis-Phytoene <=> 15,9'-dicis-Phytofluene. 15-cis-Phytoene + Plastoquinone <=> 15,9'-dicis-Phytofluene + Plastoquinol (R09653, EC 1.3.5.5). Catalysed by 15-cis-phytoene desaturase: Cag_1188.
(4) 15,9'-dicis-Phytofluene <=> 9,15,9'-tricis-zeta-Carotene. 15,9'-dicis-Phytofluene + Plastoquinone <=> 9,15,9'-tricis-zeta-Carotene + Plastoquinol (R09654, EC 1.3.5.5). Catalysed by 15-cis-phytoene desaturase: Cag_1188.
(5) 9,15,9'-tricis-zeta-Carotene <=> 9,9'-dicis-zeta-Carotene. Reaction R09655. No gene is listed for this step.
(6) 9,9'-dicis-zeta-Carotene <=> 7,9,9'-tricis-Neurosporene. 9,9'-dicis-zeta-Carotene + Quinone <=> 7,9,9'-tricis-Neurosporene + Hydroquinone (R09656, EC 1.3.5.6). Catalysed by zeta-carotene desaturase: Cag_1590.
(7) 7,9,9'-tricis-Neurosporene <=> 7,9,7',9'-tetracis-Lycopene. 7,9,9'-tricis-Neurosporene + Quinone <=> 7,9,7',9'-tetracis-Lycopene + Hydroquinone (R09658, EC 1.3.5.6). Catalysed by zeta-carotene desaturase: Cag_1590.
(8) 7,9,7',9'-tetracis-Lycopene <=> Lycopene (R07512, EC 5.2.1.13). Catalysed by prolycopene isomerase: Cag_1888.
(9) From the product of step 2: 15-cis-Phytoene <=> all-trans-Phytofluene. Reaction R09692. No gene is listed for this step.
(10) all-trans-Phytofluene <=> all-trans-zeta-Carotene. all-trans-Phytofluene + Acceptor <=> all-trans-zeta-Carotene + Reduced acceptor (R04787, EC 1.3.5.5). Catalysed by 15-cis-phytoene desaturase: Cag_1188.
(11) all-trans-zeta-Carotene <=> all-trans-Neurosporene. all-trans-zeta-Carotene + Reduced acceptor + Oxygen <=> all-trans-Neurosporene + 2 H2O + Acceptor (R04798, EC 1.3.5.6). Catalysed by zeta-carotene desaturase: Cag_1590.
(12) all-trans-Neurosporene <=> Lycopene. all-trans-Neurosporene + Reduced acceptor + Oxygen <=> Lycopene + Acceptor + 2 H2O (R04800, EC 1.3.5.6). Catalysed by zeta-carotene desaturase: Cag_1590.

## Histidine biosynthesis, PRPP => histidine (module M00026, partly present)
(1) 5-Phospho-alpha-D-ribose 1-diphosphate <=> 1-(5-Phospho-D-ribosyl)-ATP. 1-(5-Phospho-D-ribosyl)-ATP + Diphosphate <=> ATP + 5-Phospho-alpha-D-ribose 1-diphosphate (R01071, EC 2.4.2.17). Catalysed by ATP phosphoribosyltransferase: Cag_0211.
(2) 1-(5-Phospho-D-ribosyl)-ATP <=> Phosphoribosyl-AMP. Reaction R04035. No gene is listed for this step.
(3) Phosphoribosyl-AMP <=> 5-(5-Phospho-D-ribosylaminoformimino)-1-(5-phosphoribosyl)-imidazole-4-carboxamide. Phosphoribosyl-AMP + H2O <=> 5-(5-Phospho-D-ribosylaminoformimino)-1-(5-phosphoribosyl)-imidazole-4-carboxamide (R04037, EC 3.5.4.19). Catalysed by phosphoribosyl-AMP cyclohydrolase: Cag_0559.
(4) 5-(5-Phospho-D-ribosylaminoformimino)-1-(5-phosphoribosyl)-imidazole-4-carboxamide <=> N-(5'-Phospho-D-1'-ribulosylformimino)-5-amino-1-(5''-phospho-D-ribosyl)-4-imidazolecarboxamide (R04640, EC 5.3.1.16). Catalysed by phosphoribosylformimino-5-aminoimidazole carboxamide ribotide isomerase: Cag_0540.
(5) N-(5'-Phospho-D-1'-ribulosylformimino)-5-amino-1-(5''-phospho-D-ribosyl)-4-imidazolecarboxamide <=> D-erythro-1-(Imidazol-4-yl)glycerol 3-phosphate. N-(5'-Phospho-D-1'-ribulosylformimino)-5-amino-1-(5''-phospho-D-ribosyl)-4-imidazolecarboxamide + L-Glutamine <=> D-erythro-1-(Imidazol-4-yl)glycerol 3-phosphate + 1-(5'-Phosphoribosyl)-5-amino-4-imidazolecarboxamide + L-Glutamate (R04558, EC 4.3.2.10). Catalysed by imidazole glycerol-phosphate synthase subunit HisF: Cag_0442; imidazole glycerol-phosphate synthase subunit HisH: Cag_0539.
(6) D-erythro-1-(Imidazol-4-yl)glycerol 3-phosphate <=> 3-(Imidazol-4-yl)-2-oxopropyl phosphate. D-erythro-1-(Imidazol-4-yl)glycerol 3-phosphate <=> 3-(Imidazol-4-yl)-2-oxopropyl phosphate + H2O (R03457, EC 4.2.1.19). Catalysed by imidazoleglycerol-phosphate dehydratase / histidinol-phosphatase: Cag_1533.
(7) 3-(Imidazol-4-yl)-2-oxopropyl phosphate <=> L-Histidinol phosphate. L-Histidinol phosphate + 2-Oxoglutarate <=> 3-(Imidazol-4-yl)-2-oxopropyl phosphate + L-Glutamate (R03243, EC 2.6.1.9). Catalysed by histidinol-phosphate aminotransferase: Cag_1086.
(8) L-Histidinol phosphate <=> L-Histidinol. L-Histidinol phosphate + H2O <=> L-Histidinol + Orthophosphate (R03013, EC 3.1.3.15). Catalysed by imidazoleglycerol-phosphate dehydratase / histidinol-phosphatase: Cag_1533; histidinol-phosphatase: Cag_1522.
(9) L-Histidinol <=> L-Histidinal. L-Histidinol + NAD+ <=> L-Histidinal + NADH + H+ (R03012, EC 1.1.1.23). Catalysed by histidinol dehydrogenase: Cag_1289.
(10) L-Histidinal <=> L-Histidine. L-Histidinal + H2O + NAD+ <=> L-Histidine + NADH + H+ (R01163, EC 1.1.1.23). Catalysed by histidinol dehydrogenase: Cag_1289.

## Heme biosynthesis, plants and bacteria, glutamate => heme (module M00121, partly present)
(1) L-Glutamate <=> L-Glutamyl-tRNA(Glu). tRNA(Glu) + L-Glutamate + ATP <=> L-Glutamyl-tRNA(Glu) + Diphosphate + AMP (R05578, EC 6.1.1.17). Catalysed by glutamyl-tRNA synthetase: Cag_0392.
(2) L-Glutamyl-tRNA(Glu) <=> (S)-4-Amino-5-oxopentanoate. L-Glutamyl-tRNA(Glu) + NADPH + H+ <=> (S)-4-Amino-5-oxopentanoate + tRNA(Glu) + NADP+ (R04109, EC 1.2.1.70). Catalysed by glutamyl-tRNA reductase: Cag_1516.
(3) (S)-4-Amino-5-oxopentanoate <=> 5-Aminolevulinate. 5-Aminolevulinate <=> (S)-4-Amino-5-oxopentanoate (R02272, EC 5.4.3.8). Catalysed by glutamate-1-semialdehyde 2,1-aminomutase: Cag_1968.
(4) 5-Aminolevulinate <=> Porphobilinogen. 2 5-Aminolevulinate <=> Porphobilinogen + 2 H2O (R00036, EC 4.2.1.24). Catalysed by porphobilinogen synthase: Cag_1520.
(5) Porphobilinogen <=> Hydroxymethylbilane. 4 Porphobilinogen + H2O <=> Hydroxymethylbilane + 4 Ammonia (R00084, EC 2.5.1.61). Catalysed by hydroxymethylbilane synthase: Cag_1515.
(6) Hydroxymethylbilane <=> Uroporphyrinogen III. Hydroxymethylbilane <=> Uroporphyrinogen III + H2O (R03165, EC 4.2.1.75). Catalysed by uroporphyrinogen-III synthase: Cag_1514.
(7) Uroporphyrinogen III <=> Coproporphyrinogen III. Uroporphyrinogen III <=> Coproporphyrinogen III + 4 CO2 (R03197, EC 4.1.1.37). Catalysed by uroporphyrinogen decarboxylase: Cag_0130.
(8) Coproporphyrinogen III <=> Protoporphyrinogen IX. Coproporphyrinogen III + 2 S-Adenosyl-L-methionine <=> Protoporphyrinogen IX + 2 CO2 + 2 L-Methionine + 2 5'-Deoxyadenosine (R06895, EC 1.3.98.3). Catalysed by oxygen-independent coproporphyrinogen III oxidase: Cag_0285.
(9) Protoporphyrinogen IX <=> Protoporphyrin. Protoporphyrinogen IX + 3 Oxygen <=> Protoporphyrin + 3 Hydrogen peroxide (R03222, EC 1.3.3.4). Catalysed by protoporphyrinogen/coproporphyrinogen III oxidase: Cag_0248.
(10) Protoporphyrin <=> Heme. Reaction R00310. No gene is listed for this step.

## Riboflavin biosynthesis, plants and bacteria, GTP => riboflavin/FMN/FAD (module M00125, partly present)
(1) GTP <=> 2,5-Diamino-6-(5-phospho-D-ribosylamino)pyrimidin-4(3H)-one. GTP + 4 H2O <=> Formate + 2,5-Diamino-6-(5-phospho-D-ribosylamino)pyrimidin-4(3H)-one + 2 Orthophosphate (R00425, EC 3.5.4.25). Catalysed by 3,4-dihydroxy 2-butanone 4-phosphate synthase / GTP cyclohydrolase II: Cag_1788.
(2) 2,5-Diamino-6-(5-phospho-D-ribosylamino)pyrimidin-4(3H)-one <=> 5-Amino-6-(5'-phosphoribosylamino)uracil. 2,5-Diamino-6-(5-phospho-D-ribosylamino)pyrimidin-4(3H)-one + H2O <=> 5-Amino-6-(5'-phosphoribosylamino)uracil + Ammonia (R03459, EC 3.5.4.26). Catalysed by diaminohydroxyphosphoribosylaminopyrimidine deaminase / 5-amino-6-(5-phosphoribosylamino)uracil reductase: Cag_0623.
(3) 5-Amino-6-(5'-phosphoribosylamino)uracil <=> 5-Amino-6-(5'-phospho-D-ribitylamino)uracil. 5-Amino-6-(5'-phospho-D-ribitylamino)uracil + NADP+ <=> 5-Amino-6-(5'-phosphoribosylamino)uracil + NADPH + H+ (R03458, EC 1.1.1.193). Catalysed by diaminohydroxyphosphoribosylaminopyrimidine deaminase / 5-amino-6-(5-phosphoribosylamino)uracil reductase: Cag_0623.
(4) 5-Amino-6-(5'-phospho-D-ribitylamino)uracil <=> 5-Amino-6-(1-D-ribitylamino)uracil. Reaction R07280. No gene is listed for this step.
(5) New starting compound: D-Ribulose 5-phosphate <=> L-3,4-Dihydroxybutan-2-one 4-phosphate. D-Ribulose 5-phosphate <=> L-3,4-Dihydroxybutan-2-one 4-phosphate + Formate (R07281, EC 4.1.99.12). Catalysed by 3,4-dihydroxy 2-butanone 4-phosphate synthase / GTP cyclohydrolase II: Cag_1788.
(6) 5-Amino-6-(1-D-ribitylamino)uracil + L-3,4-Dihydroxybutan-2-one 4-phosphate <=> 6,7-Dimethyl-8-(D-ribityl)lumazine. 5-Amino-6-(1-D-ribitylamino)uracil + L-3,4-Dihydroxybutan-2-one 4-phosphate <=> 6,7-Dimethyl-8-(D-ribityl)lumazine + 2 H2O + Orthophosphate (R04457, EC 2.5.1.78). Catalysed by 6,7-dimethyl-8-ribityllumazine synthase: Cag_0132.
(7) 6,7-Dimethyl-8-(D-ribityl)lumazine <=> Riboflavin. 2 6,7-Dimethyl-8-(D-ribityl)lumazine <=> Riboflavin + 5-Amino-6-(1-D-ribitylamino)uracil (R00066, EC 2.5.1.9). Catalysed by riboflavin synthase: Cag_0625.
(8) Riboflavin <=> FMN. ATP + Riboflavin <=> ADP + FMN (R00549, EC 2.7.1.26). Catalysed by riboflavin kinase / FMN adenylyltransferase: Cag_1459.
(9) FMN <=> FAD. ATP + FMN <=> Diphosphate + FAD (R00161, EC 2.7.7.2). Catalysed by riboflavin kinase / FMN adenylyltransferase: Cag_1459.

## C5 isoprenoid biosynthesis, non-mevalonate pathway (module M00096, partly present)
(1) D-Glyceraldehyde 3-phosphate + Pyruvate <=> 1-Deoxy-D-xylulose 5-phosphate. Reaction R05636. No gene is listed for this step.
(2) 1-Deoxy-D-xylulose 5-phosphate <=> 2-C-Methyl-D-erythritol 4-phosphate. 2-C-Methyl-D-erythritol 4-phosphate + NADP+ <=> 1-Deoxy-D-xylulose 5-phosphate + NADPH + H+ (R05688, EC 1.1.1.267). Catalysed by 1-deoxy-D-xylulose-5-phosphate reductoisomerase: Cag_0008.
(3) 2-C-Methyl-D-erythritol 4-phosphate <=> 4-(Cytidine 5'-diphospho)-2-C-methyl-D-erythritol. 2-C-Methyl-D-erythritol 4-phosphate + CTP <=> 4-(Cytidine 5'-diphospho)-2-C-methyl-D-erythritol + Diphosphate (R05633, EC 2.7.7.60). Catalysed by 2-C-methyl-D-erythritol 4-phosphate cytidylyltransferase: Cag_0929.
(4) 4-(Cytidine 5'-diphospho)-2-C-methyl-D-erythritol <=> 2-Phospho-4-(cytidine 5'-diphospho)-2-C-methyl-D-erythritol. 4-(Cytidine 5'-diphospho)-2-C-methyl-D-erythritol + ATP <=> 2-Phospho-4-(cytidine 5'-diphospho)-2-C-methyl-D-erythritol + ADP (R05634, EC 2.7.1.148). Catalysed by 4-diphosphocytidyl-2-C-methyl-D-erythritol kinase: Cag_1333.
(5) 2-Phospho-4-(cytidine 5'-diphospho)-2-C-methyl-D-erythritol <=> 2-C-Methyl-D-erythritol 2,4-cyclodiphosphate. 2-Phospho-4-(cytidine 5'-diphospho)-2-C-methyl-D-erythritol <=> 2-C-Methyl-D-erythritol 2,4-cyclodiphosphate + CMP (R05637, EC 4.6.1.12). Catalysed by 2-C-methyl-D-erythritol 2,4-cyclodiphosphate synthase: Cag_1782.
(6) 2-C-Methyl-D-erythritol 2,4-cyclodiphosphate <=> 1-Hydroxy-2-methyl-2-butenyl 4-diphosphate. 2-C-Methyl-D-erythritol 2,4-cyclodiphosphate + 2 Reduced ferredoxin <=> 1-Hydroxy-2-methyl-2-butenyl 4-diphosphate + H2O + 2 Oxidized ferredoxin (R08689, EC 1.17.7.1). Catalysed by (E)-4-hydroxy-3-methylbut-2-enyl-diphosphate synthase: Cag_0349. Alternatively: 1-Hydroxy-2-methyl-2-butenyl 4-diphosphate + H2O + Oxidized flavodoxin <=> 2-C-Methyl-D-erythritol 2,4-cyclodiphosphate + Reduced flavodoxin (R10859, EC 1.17.7.3). Catalysed by (E)-4-hydroxy-3-methylbut-2-enyl-diphosphate synthase: Cag_0349.
(7) 1-Hydroxy-2-methyl-2-butenyl 4-diphosphate <=> Isopentenyl diphosphate. 1-Hydroxy-2-methyl-2-butenyl 4-diphosphate + 2 Reduced ferredoxin + 2 H+ <=> Isopentenyl diphosphate + 2 Oxidized ferredoxin + H2O (R05884, EC 1.17.7.4). Catalysed by 4-hydroxy-3-methylbut-2-en-1-yl diphosphate reductase: Cag_0579.
(8) Isopentenyl diphosphate <=> Dimethylallyl diphosphate (R01123, EC 5.3.3.2). Catalysed by isopentenyl-diphosphate Delta-isomerase: Cag_1445.

## Lysine biosynthesis, DAP aminotransferase pathway, aspartate => lysine (module M00527, partly present)
(1) L-Aspartate <=> 4-Phospho-L-aspartate. Reaction R00480 (Cag_2023, Cag_0142), as in step 1 of module M00018.
(2) 4-Phospho-L-aspartate <=> L-Aspartate 4-semialdehyde. Reaction R02291 (Cag_0282), as in step 2 of module M00018.
(3) L-Aspartate 4-semialdehyde <=> (2S,4S)-4-Hydroxy-2,3,4,5-tetrahydrodipicolinate. L-Aspartate 4-semialdehyde + Pyruvate <=> (2S,4S)-4-Hydroxy-2,3,4,5-tetrahydrodipicolinate + H2O (R10147, EC 4.3.3.7). Catalysed by 4-hydroxy-tetrahydrodipicolinate synthase: Cag_1734.
(4) (2S,4S)-4-Hydroxy-2,3,4,5-tetrahydrodipicolinate <=> 2,3,4,5-Tetrahydrodipicolinate. 2,3,4,5-Tetrahydrodipicolinate + NAD+ + H2O <=> (2S,4S)-4-Hydroxy-2,3,4,5-tetrahydrodipicolinate + NADH + H+ (R04198, EC 1.17.1.8). Catalysed by 4-hydroxy-tetrahydrodipicolinate reductase: Cag_1805. Alternatively: 2,3,4,5-Tetrahydrodipicolinate + NADP+ + H2O <=> (2S,4S)-4-Hydroxy-2,3,4,5-tetrahydrodipicolinate + NADPH + H+ (R04199, EC 1.17.1.8). Catalysed by 4-hydroxy-tetrahydrodipicolinate reductase: Cag_1805.
(5) 2,3,4,5-Tetrahydrodipicolinate <=> LL-2,6-Diaminoheptanedioate. Reaction R07613. No gene is listed for this step.
(6) LL-2,6-Diaminoheptanedioate <=> meso-2,6-Diaminoheptanedioate (R02735, EC 5.1.1.7). Catalysed by diaminopimelate epimerase: Cag_0342.
(7) meso-2,6-Diaminoheptanedioate <=> L-Lysine. meso-2,6-Diaminoheptanedioate <=> L-Lysine + CO2 (R00451, EC 4.1.1.20). Catalysed by diaminopimelate decarboxylase: Cag_1109.

## Siroheme biosynthesis, glutamyl-tRNA => siroheme (module M00846, partly present)
(1) L-Glutamyl-tRNA(Glu) <=> (S)-4-Amino-5-oxopentanoate. Reaction R04109 (Cag_1516), as in step 2 of module M00121.
(2) (S)-4-Amino-5-oxopentanoate <=> 5-Aminolevulinate. Reaction R02272 (Cag_1968), as in step 3 of module M00121.
(3) 5-Aminolevulinate <=> Porphobilinogen. Reaction R00036 (Cag_1520), as in step 4 of module M00121.
(4) Porphobilinogen <=> Hydroxymethylbilane. Reaction R00084 (Cag_1515), as in step 5 of module M00121.
(5) Hydroxymethylbilane <=> Uroporphyrinogen III. Reaction R03165 (Cag_1514), as in step 6 of module M00121.
(6) Uroporphyrinogen III <=> Precorrin 2. 2 S-Adenosyl-L-methionine + Uroporphyrinogen III <=> 2 S-Adenosyl-L-homocysteine + Precorrin 2 (R03194, EC 2.1.1.107). Catalysed by uroporphyrin-III C-methyltransferase: Cag_1942.
(7) Precorrin 2 <=> Sirohydrochlorin. Precorrin 2 + NAD+ <=> Sirohydrochlorin + NADH + H+ (R03947, EC 1.3.1.76). Catalysed by precorrin-2 dehydrogenase: Cag_1943.
(8) Sirohydrochlorin <=> Siroheme. Reaction R02864. No gene is listed for this step.

## Shikimate pathway, phosphoenolpyruvate + erythrose-4P => chorismate (module M00022, partly present)
(1) Phosphoenolpyruvate + D-Erythrose 4-phosphate <=> 2-Dehydro-3-deoxy-D-arabino-heptonate 7-phosphate. Phosphoenolpyruvate + D-Erythrose 4-phosphate + H2O <=> 2-Dehydro-3-deoxy-D-arabino-heptonate 7-phosphate + Orthophosphate (R01826, EC 2.5.1.54). Catalysed by 3-deoxy-7-phosphoheptulonate synthase: Cag_1376.
(2) 2-Dehydro-3-deoxy-D-arabino-heptonate 7-phosphate <=> 3-Dehydroquinate. 2-Dehydro-3-deoxy-D-arabino-heptonate 7-phosphate <=> 3-Dehydroquinate + Orthophosphate (R03083, EC 4.2.3.4). Catalysed by 3-dehydroquinate synthase: Cag_1219.
(3) 3-Dehydroquinate <=> 3-Dehydroshikimate. 3-Dehydroquinate <=> 3-Dehydroshikimate + H2O (R03084, EC 4.2.1.10). Catalysed by 3-dehydroquinate dehydratase II: Cag_0784.
(4) 3-Dehydroshikimate <=> Shikimate. Reaction R02413. No gene is listed for this step.
(5) Shikimate <=> Shikimate 3-phosphate. ATP + Shikimate <=> ADP + Shikimate 3-phosphate (R02412, EC 2.7.1.71). Catalysed by shikimate kinase: Cag_1220.
(6) Shikimate 3-phosphate <=> 5-O-(1-Carboxyvinyl)-3-phosphoshikimate. Phosphoenolpyruvate + Shikimate 3-phosphate <=> Orthophosphate + 5-O-(1-Carboxyvinyl)-3-phosphoshikimate (R03460, EC 2.5.1.19). Catalysed by 3-phosphoshikimate 1-carboxyvinyltransferase: Cag_1631.
(7) 5-O-(1-Carboxyvinyl)-3-phosphoshikimate <=> Chorismate. 5-O-(1-Carboxyvinyl)-3-phosphoshikimate <=> Chorismate + Orthophosphate (R01714, EC 4.2.3.5). Catalysed by chorismate synthase: Cag_1519.

## Ornithine-ammonia cycle (module M00978, partly present)
(1) Ammonia <=> L-Glutamine. ATP + L-Glutamate + Ammonia <=> ADP + Orthophosphate + L-Glutamine (R00253, EC 6.3.1.2). Catalysed by glutamine synthetase: Cag_1588.
(2) L-Glutamine <=> Carbamoyl phosphate. 2 ATP + L-Glutamine + HCO3- + H2O <=> 2 ADP + Orthophosphate + L-Glutamate + Carbamoyl phosphate (R00575, EC 6.3.5.5). Catalysed by carbamoyl-phosphate synthase large subunit: Cag_0173, Cag_1787; carbamoyl-phosphate synthase small subunit: Cag_0107.
(3) Carbamoyl phosphate <=> L-Citrulline. Carbamoyl phosphate + L-Ornithine <=> Orthophosphate + L-Citrulline (R01398, EC 2.1.3.3). Catalysed by ornithine carbamoyltransferase: Cag_0775.
(4) L-Citrulline <=> N-(L-Arginino)succinate. ATP + L-Citrulline + L-Aspartate <=> AMP + Diphosphate + N-(L-Arginino)succinate (R01954, EC 6.3.4.5). Catalysed by argininosuccinate synthase: Cag_0777.
(5) N-(L-Arginino)succinate <=> L-Arginine. N-(L-Arginino)succinate <=> Fumarate + L-Arginine (R01086, EC 4.3.2.1). Catalysed by argininosuccinate lyase: Cag_0730.
(6) L-Arginine <=> CO2 + Ammonia. Reaction R13308. No gene is listed for this step.

## Glyoxylate cycle (module M00012, partly present)
(1) Acetyl-CoA + Oxaloacetate <=> Citrate. Citrate + CoA <=> Acetyl-CoA + H2O + Oxaloacetate (R00351, EC 2.3.3.1). Catalysed by citrate synthase: Cag_0317.
(2) Citrate <=> cis-Aconitate. Citrate <=> cis-Aconitate + H2O (R01325, EC 4.2.1.3). Catalysed by aconitate hydratase 2 / 2-methylisocitrate dehydratase: Cag_1286.
(3) cis-Aconitate <=> Isocitrate. Isocitrate <=> cis-Aconitate + H2O (R01900, EC 4.2.1.3). Catalysed by aconitate hydratase 2 / 2-methylisocitrate dehydratase: Cag_1286.
(4) Isocitrate <=> Glyoxylate. Reaction R00479. No gene is listed for this step.
(5) Acetyl-CoA + Glyoxylate => (S)-Malate. Reaction R00472 or R00473 then R10612. No gene is listed for this step.
(6) (S)-Malate <=> Oxaloacetate. (S)-Malate + NAD+ <=> Oxaloacetate + NADH + H+ (R00342, EC 1.1.1.37). Catalysed by malate dehydrogenase: Cag_0862.

## Pantothenate biosynthesis, valine/L-aspartate => pantothenate (module M00119, partly present)
(1) L-Valine <=> 3-Methyl-2-oxobutanoic acid. Reaction R01214 (Cag_1779), as in step 5 of module M00019.
(2) 3-Methyl-2-oxobutanoic acid <=> 2-Dehydropantoate. 5,10-Methylenetetrahydrofolate + 3-Methyl-2-oxobutanoic acid + H2O <=> Tetrahydrofolate + 2-Dehydropantoate (R01226, EC 2.1.2.11). Catalysed by 3-methyl-2-oxobutanoate hydroxymethyltransferase: Cag_0907.
(3) 2-Dehydropantoate <=> (R)-Pantoate. Reaction R02472. No gene is listed for this step.
(4) New starting compound: L-Aspartate <=> beta-Alanine. L-Aspartate <=> beta-Alanine + CO2 (R00489, EC 4.1.1.11). Catalysed by aspartate 1-decarboxylase: Cag_1450.
(5) (R)-Pantoate + beta-Alanine <=> Pantothenate. ATP + (R)-Pantoate + beta-Alanine <=> AMP + Diphosphate + Pantothenate (R02473, EC 6.3.2.1). Catalysed by pantoate--beta-alanine ligase: Cag_1707.

## Zeaxanthin biosynthesis, lycopene => beta-carotene => zeaxanthin (module M01045, partly present)
(1) Lycopene <=> gamma-Carotene (R05341, EC 5.5.1.19). Catalysed by lycopene cyclase CruA: Cag_0265.
(2) gamma-Carotene <=> beta-Carotene (R03824, EC 5.5.1.19). Catalysed by lycopene cyclase CruA: Cag_0265.
(3) beta-Carotene <=> beta-Cryptoxanthin. Reaction R07558. No gene is listed for this step.
(4) beta-Cryptoxanthin <=> Zeaxanthin. Reaction R07559. No gene is listed for this step.

## Further reactions
D-Ribulose 1,5-bisphosphate <=> 2-Phosphoglycolate + 3-Phospho-D-glycerate. D-Ribulose 1,5-bisphosphate + Oxygen <=> 3-Phospho-D-glycerate + 2-Phosphoglycolate (R03140, EC 4.1.1.39). Catalysed by ribulose-bisphosphate carboxylase large chain: Cag_1640.
2-Phosphoglycolate <=> Glycolate. 2-Phosphoglycolate + H2O <=> Glycolate + Orthophosphate (R01334, EC 3.1.3.18). Catalysed by phosphoglycolate phosphatase: Cag_0418, Cag_0976.
Glycine <=> L-Serine. 5,10-Methylenetetrahydrofolate + Glycine + H2O <=> Tetrahydrofolate + L-Serine (R00945, EC 2.1.2.1). Catalysed by glycine hydroxymethyltransferase: Cag_1789.
Glycine <=> Ammonia. Glycine + Tetrahydrofolate + NAD+ <=> 5,10-Methylenetetrahydrofolate + Ammonia + CO2 + NADH + H+ (R01221, EC 1.4.1.27). Catalysed by glycine cleavage system P protein (glycine dehydrogenase) subunit 1: Cag_1733; glycine cleavage system P protein (glycine dehydrogenase) subunit 2: Cag_1658; dihydrolipoyl dehydrogenase: Cag_1276; glycine cleavage system T protein (aminomethyltransferase): Cag_1656; glycine cleavage system H protein: Cag_1732.
2-Methoxy-6-all-trans-polyprenyl-1,4-benzoquinol <=> 5-Methoxy-2-methyl-3-(all-trans-polyprenyl)benzene-1,4-diol. S-Adenosyl-L-methionine + 2-Methoxy-6-all-trans-polyprenyl-1,4-benzoquinol <=> S-Adenosyl-L-homocysteine + 5-Methoxy-2-methyl-3-(all-trans-polyprenyl)benzene-1,4-diol (R09737, EC 2.1.1.201). Catalysed by demethylmenaquinone methyltransferase / 2-methoxy-6-polyprenyl-1,4-benzoquinol methylase: Cag_0560.
D-Fructose 6-phosphate <=> D-Mannose 6-phosphate. D-Mannose 6-phosphate <=> D-Fructose 6-phosphate (R00772, EC 5.3.1.8). Catalysed by mannose-1-phosphate guanylyltransferase / mannose-6-phosphate isomerase: Cag_0518.
D-Mannose 6-phosphate <=> D-Mannose 1-phosphate (R01818, EC 5.4.2.8). Catalysed by phosphomannomutase: Cag_0454.
D-Mannose 1-phosphate <=> GDP-mannose. GTP + D-Mannose 1-phosphate <=> Diphosphate + GDP-mannose (R00885, EC 2.7.7.13). Catalysed by mannose-1-phosphate guanylyltransferase: Cag_0193; mannose-1-phosphate guanylyltransferase: Cag_1821; mannose-1-phosphate guanylyltransferase / mannose-6-phosphate isomerase: Cag_0518.
Anthraniloyl-CoA <=> 2-Methylquinolin-4-ol. Anthraniloyl-CoA + 2 Malonyl-CoA <=> 2-Methylquinolin-4-ol + 3 CO2 + 3 CoA (R12049, EC 2.3.1.-). Catalysed by acyl carrier protein: Cag_1661.
Indoleglycerol phosphate <=> Indole. Indoleglycerol phosphate <=> Indole + D-Glyceraldehyde 3-phosphate (R02340, EC 4.2.1.20). Catalysed by tryptophan synthase alpha chain: Cag_1315; tryptophan synthase beta chain: Cag_1297; tryptophan synthase beta chain: Cag_0451.
L-Methionine <=> S-Adenosyl-L-methionine. Orthophosphate + Diphosphate + S-Adenosyl-L-methionine <=> ATP + L-Methionine + H2O (R00177, EC 2.5.1.6). Catalysed by S-adenosylmethionine synthetase: Cag_1547.
ADP-glucose <=> Amylose. ADP-glucose + Amylose <=> ADP + Amylose (R02421, EC 2.4.1.21). Catalysed by starch synthase: Cag_1808.
Lycopene <=> 1-Hydroxy-1,2-dihydrolycopene. Lycopene + H2O <=> 1-Hydroxy-1,2-dihydrolycopene (R07519, EC 4.2.1.131). Catalysed by carotenoid 1,2-hydratase: Cag_0393.
Anhydrorhodovibrin <=> Rhodovibrin. Anhydrorhodovibrin + H2O <=> Rhodovibrin (R07522, EC 4.2.1.131). Catalysed by carotenoid 1,2-hydratase: Cag_0393.
gamma-Carotene <=> 1'-Hydroxy-gamma-carotene. gamma-Carotene + H2O <=> 1'-Hydroxy-gamma-carotene (R07516, EC 4.2.1.131). Catalysed by carotenoid 1,2-hydratase: Cag_0393.
Prephenate <=> Phenylpyruvate. Prephenate <=> Phenylpyruvate + H2O + CO2 (R01373, EC 4.2.1.51). Catalysed by prephenate dehydratase: Cag_0180.
Phenylpyruvate <=> L-Phenylalanine. L-Phenylalanine + 2-Oxoglutarate <=> Phenylpyruvate + L-Glutamate (R00694, EC 2.6.1.1, 2.6.1.9). Catalysed by aspartate aminotransferase: Cag_1440; histidinol-phosphate aminotransferase: Cag_1086.
L-Arogenate <=> L-Phenylalanine. L-Arogenate <=> L-Phenylalanine + H2O + CO2 (R00691, EC 4.2.1.51). Catalysed by prephenate dehydratase: Cag_0180.
trans,trans-Farnesyl diphosphate <=> di-trans,poly-cis-Undecaprenyl diphosphate. trans,trans-Farnesyl diphosphate + 8 Isopentenyl diphosphate <=> di-trans,poly-cis-Undecaprenyl diphosphate + 8 Diphosphate (R06447, EC 2.5.1.31). Catalysed by undecaprenyl diphosphate synthase: Cag_0464.
trans,trans-Farnesyl diphosphate <=> all-trans-Octaprenyl diphosphate. trans,trans-Farnesyl diphosphate + 5 Isopentenyl diphosphate <=> all-trans-Octaprenyl diphosphate + 5 Diphosphate (R09248, EC 2.5.1.90). Catalysed by octaprenyl-diphosphate synthase: Cag_0963.
S-Farnesyl protein <=> Protein C-terminal S-farnesyl-L-cysteine. S-Farnesyl protein + H2O <=> Protein C-terminal S-farnesyl-L-cysteine + Peptide (R09845, EC 3.4.24.84). Catalysed by STE24 endopeptidase: Cag_0941.
Acyl-carrier protein + Malonyl-CoA <=> Malonyl-[acyl-carrier protein]. Malonyl-CoA + Acyl-carrier protein <=> CoA + Malonyl-[acyl-carrier protein] (R01626, EC 2.3.1.39). Catalysed by [acyl-carrier-protein] S-malonyltransferase: Cag_1663.
Acetyl-CoA + Oxaloacetate <=> Citrate. ATP + Citrate + CoA <=> ADP + Orthophosphate + Acetyl-CoA + Oxaloacetate (R00352, EC 2.3.3.8). Catalysed by ATP-citrate lyase alpha-subunit: Cag_0797; ATP-citrate lyase beta-subunit: Cag_0796.
